The Consensus Genome-Scale Metabolic Model of Yeast (hongzhonglu/digital_cell_course): Pyruvate metabolism
Organism: Saccharomyces cerevisiae S288C
11 reactions and 16 genes.

reaction | equation | compartment | EC | gene rule | PMID
r_0001: (R)-lactate:ferricytochrome-c 2-oxidoreductase | (R)-lactate [cytoplasm] + 2 ferricytochrome c [mitochondrion] → 2 ferrocytochrome c [mitochondrion] + pyruvate [cytoplasm] | several | 1.1.2.4, 1.1.99.- | (DLD1 and CYC7) or (DLD1 and CYC1) or (CYC7 and DLD3) or (DLD3 and CYC1) | -
r_0958: pyruvate carboxylase | ATP + bicarbonate + pyruvate → ADP + H+ + oxaloacetate + phosphate | cytoplasm | 6.4.1.1 | PYC2 or PYC1 | -
r_0112: acetyl-CoA synthetase | acetate + ATP + CoA → acetyl-CoA + AMP + diphosphate | cytoplasm | 6.2.1.1 | ACS1 or ACS2 | 8910545
r_0114: acetyl-CoA synthetase nuclear | acetate + ATP + CoA → acetyl-CoA + AMP + diphosphate | nucleus | 6.2.1.1 | ACS2 | 16857587
r_0175: aldehyde dehydrogenase (acetylaldehyde, NADP) | acetaldehyde + H2O + NADP(+) → acetate + 2 H+ + NADPH | mitochondrion | 1.2.1.5 | ALD5 or ALD4 | 15256563
r_4039: succinyl-CoA:acetate CoA transferase | acetate + succinyl-CoA ⇌ acetyl-CoA + succinate | mitochondrion | 3.1.2.1 | ACH1 | 19298859
r_0111: acetyl-CoA hydrolase | acetyl-CoA + H2O → acetate + CoA + H+ | mitochondrion | 3.1.2.1 | ACH1 | -
r_1838: homocitrate synthase | 2-oxoglutarate + acetyl-CoA + H2O → CoA + H+ + homocitrate | mitochondrion | 2.3.3.14 | LYS21 or LYS20 | -
r_0697: lactoylglutathione lyase | glutathione + methylglyoxal → (R)-S-lactoylglutathione | cytoplasm | 4.4.1.5 | GLO1 | -
r_0718: malic enzyme (NAD) | (S)-malate + NAD → CO2 + NADH + pyruvate | mitochondrion | 1.1.1.38 | MAE1 | 9603875, 15491864, 22851014
r_4755: (R)-2-hydroxyglutarate:pyruvate oxidoreductase | pyruvate + 2-hydroxyglutarate → (R)-lactate + 2-oxoglutarate | mitochondrion | 1.1.99.40 | DLD2 or DLD3 | -

Genes: DLD1, CYC7, CYC1, DLD3, ACH1, ACS1, ACS2, ALD5, ALD4, GLO1, MAE1, PYC2, PYC1, LYS21, LYS20, DLD2